38289.55 (emmamglass/Bacterial_Pathogens_GENRE_Database): Metabolism of xenobiotics by cytochrome P450
Organism: Corynebacterium jeikeium
20 reactions and 3 genes.
The model file names no subsystems; reactions are grouped by the subsystem or pathway that their identifiers have in BiGG, VMH, KEGG or MetaCyc, so a group may be only a fragment of its pathway.
Gene identifiers with a prefix, such as ret:RHE_CH00460, appear to be sequence matches in KEGG and can belong to other species.

reaction | equation | compartment | EC | gene rule | PMID
rxn32682_c: Trichloroethanol:NAD+ oxidoreductase | Chloral hydrate + NADH + H+ <-> Trichloroethanol + H2O + NAD | cytosol | 1.1.1.1 | ret:RHE_CH00460 or nzo:SAMEA4504057_0298 | -
rxn16246_c: glutathione-S-transferase | 2,3-Epoxyaflatoxin B1 + GSH <-> Aflatoxin B1exo-8,9-epoxide-GSH | cytosol | 2.5.1.18 | mmob:F6R98_02625 | -
rxn04895_c: 1,1-Dichloroethylene-Epoxide:Glutathione S-(Chloroepoxyethyl)Transferase [2-(S-Glutathionyl)Acetyl-Chloride-Forming] | 2,2-Dichlorooxirane + GSH <-> 2-(S-Glutathionyl)acetyl chloride + Cl- + H+ | cytosol | 2.5.1.18 | mmob:F6R98_02625 | -
rxn04903_c: Trichloroethene:Glutathione S-(1,2-Dichlorovinyl)Transferase | TCE + GSH <-> DCVG + H+ + Cl- | cytosol | 2.5.1.18 | mmob:F6R98_02625 | -
rxn07181_c: 2-(S-Glutathionyl)Acetyl-Chloride:Glutathione 2-(S-Glutathionyl)Acetyltransferase | GSH + 2-(S-Glutathionyl)acetyl chloride <-> 2-(S-Glutathionyl)acetyl glutathione + H+ + Cl- | cytosol | 2.5.1.18 | mmob:F6R98_02625 | -
rxn04896_c: Chloroacetyl-Chloride:Glutathione S-Chloroacetyltransferase | Chloroacetyl chloride + GSH <-> S-(2-Chloroacetyl)glutathione + H+ + Cl- | cytosol | 2.5.1.18 | mmob:F6R98_02625 | -
rxn04832_c: 1-Nitro-5-Hydroxy-6-Glutathionyl-5,6-Dihydronaphthalene Glutathione-Lyase (Epoxide-Forming) | 1-Nitronaphthalene-5,6-oxide + GSH <-> 1-Nitro-5-hydroxy-6-glutathionyl-5,6-dihydronaphthalene | cytosol | 2.5.1.18 | mmob:F6R98_02625 | -
rxn04830_c: 1-Nitro-7-Hydroxy-8-Glutathionyl-7,8-Dihydronaphthalene Glutathione-Lyase (Epoxide-Forming) | 1-Nitronaphthalene-7,8-oxide + GSH <-> 1-Nitro-7-hydroxy-8-glutathionyl-7,8-dihydronaphthalene | cytosol | 2.5.1.18 | mmob:F6R98_02625 | -
rxn04873_c: 2,3-Dihydro-2-S-Glutathionyl-3-Hydroxy Bromobenzene Glutathione-Lyase (Epoxide-Forming) | Bromobenzene-2,3-oxide + GSH <-> 2,3-Dihydro-2-S-glutathionyl-3-hydroxy bromobenzene | cytosol | 2.5.1.18 | mmob:F6R98_02625 | -
rxn15652_c: 7,8-dihydro-7-hydroxy-8-S-glutathionyl-benzo[a]pyrene hydrolase | Benzo[a]pyrene-cis-7,8-dihydrodiol + GSH <-> 7,8-Dihydro-7-hydroxy-8-S-glutathionyl-benzo[a]pyrene + H2O | cytosol | 2.5.1.18 | mmob:F6R98_02625 | -
rxn04811_c: (1S)-Hydroxy-(2S)-Glutathionyl-1,2-Dihydronaphthalene Glutathione-Lyase (Epoxide-Forming) | (1S,2R)-Naphthalene epoxide + GSH <-> (1S)-Hydroxy-(2S)-glutathionyl-1,2-dihydronaphthalene | cytosol | 2.5.1.18 | mmob:F6R98_02625 | -
rxn04894_c: S-(2,2-Dichloro-1-Hydroxy)Ethyl-Glutathione 2,2-Dichloroacetaldehyde-Lyase (Glutathione-Forming) | 2,2-Dichloroacetaldehyde + GSH <-> S-(2,2-Dichloro-1-hydroxy)ethyl glutathione | cytosol | 2.5.1.18 | mmob:F6R98_02625 | -
rxn04886_c: 4,5-Dihydro-4-Hydroxy-5-S-Glutathionyl-Benzo[A]Pyrene Glutathione-Lyase (Epoxide-Forming) | Benzo[a]pyrene-4,5-oxide + GSH <-> 4,5-Dihydro-4-hydroxy-5-S-glutathionyl-benzo[a]pyrene | cytosol | 2.5.1.18 | mmob:F6R98_02625 | -
rxn31883_c: 2-Bromoacetaldehyde:Glutathione S-(Formylmethyl)Transferase | 2-Bromoacetaldehyde + GSH <-> HBr + S-(Formylmethyl)glutathione + H+ | cytosol | 2.5.1.18 | mmob:F6R98_02625 | -
rxn32152_c: 1,2-Dibromoethane:Glutathione Ethylenetransferase | 1,2-Dibromoethane + GSH <-> Glutathione episulfonium ion + H+ + 2 HBr | cytosol | 2.5.1.18 | mmob:F6R98_02625 | -
rxn04810_c: (1R)-Glutathionyl-(2R)-Hydroxy-1,2-Dihydronaphthalene Glutathione-Lyase (Epoxide-Forming) | GSH + (1S,2R)-Naphthalene epoxide <-> (1R)-Glutathionyl-(2R)-hydroxy-1,2-dihydronaphthalene | cytosol | 2.5.1.18 | mmob:F6R98_02625 | -
rxn04872_c: 3,4-Dihydro-3-Hydroxy-4-S-Glutathionyl Bromobenzene Glutathione-Lyase (Epoxide-Forming) | Bromobenzene-3,4-oxide + GSH <-> 3,4-Dihydro-3-hydroxy-4-S-glutathionyl bromobenzene | cytosol | 2.5.1.18 | mmob:F6R98_02625 | -
rxn04833_c: 1-Nitro-5-Glutathionyl-6-Hydroxy-5,6-Dihydronaphthalene Glutathione-Lyase (Epoxide-Forming) | GSH + 1-Nitronaphthalene-5,6-oxide <-> 1-Nitro-5-glutathionyl-6-hydroxy-5,6-dihydronaphthalene | cytosol | 2.5.1.18 | mmob:F6R98_02625 | -
rxn04809_c: (1R)-Hydroxy-(2R)-Glutathionyl-1,2-Dihydronaphthalene Glutathione-Lyase (Epoxide-Forming) | (1R,2S)-Naphthalene epoxide + GSH <-> (1R)-Hydroxy-(2R)-glutathionyl-1,2-dihydronaphthalene | cytosol | 2.5.1.18 | mmob:F6R98_02625 | -
rxn04831_c: 1-Nitro-7-Glutathionyl-8-Hydroxy-7,8-Dihydronaphthalene Glutathione-Lyase (Epoxide-Forming) | GSH + 1-Nitronaphthalene-7,8-oxide <-> 1-Nitro-7-glutathionyl-8-hydroxy-7,8-dihydronaphthalene | cytosol | 2.5.1.18 | mmob:F6R98_02625 | -

Genes: ret:RHE_CH00460, nzo:SAMEA4504057_0298, mmob:F6R98_02625